One subsystem of Microcystis_aeruginosa_PCC_9443_net_KBase_model (jackmeersman/ComputationalBiologyResearch), a genome-scale metabolic model of Microcystis aeruginosa PCC 9443: 7 reactions and 2 genes.
The model file names no subsystems; reactions are grouped by the subsystem or pathway that their identifiers have in BiGG, VMH, KEGG or MetaCyc, so a group may be only a fragment of its pathway.

reaction | equation | compartment | EC | gene rule | PMID
Hexanoyl-CoA:acetyl-CoA C-acyltransferase | Acetyl-CoA + Hexanoyl-CoA <=> CoA + 3-Oxooctanoyl-CoA | cytosol_0 | 2.3.1.16 | kb|g.24952.CDS.3115 | -
Octanoyl-CoA:acetyl-CoA C-acyltransferase | Acetyl-CoA + Octanoyl-CoA <=> CoA + 3-Oxodecanoyl-CoA | cytosol_0 | 2.3.1.16 | kb|g.24952.CDS.3115 | -
myristoyl-CoA:acetylCoA C-myristoyltransferase | Acetyl-CoA + Myristoyl-CoA <=> CoA + 3-Oxopalmitoyl-CoA | cytosol_0 | 2.3.1.155, 2.3.1.16 | kb|g.24952.CDS.3115 | -
Decanoyl-CoA:acetyl-CoA C-acyltransferase | Acetyl-CoA + Decanoyl-CoA <=> CoA + 3-Oxododecanoyl-CoA | cytosol_0 | 2.3.1.16 | kb|g.24952.CDS.3115 | -
butanoyl CoA acetyl CoA C butanoyltransferase | Acetyl-CoA + Butyryl-CoA <=> CoA + 3-Oxohexanoyl-CoA | cytosol_0 | 2.3.1.16, 2.3.1.9 | ((kb|g.24952.CDS.3115)) or ((kb|g.24952.CDS.3115)) | -
(3R)-3-Hydroxyacyl-CoA:NADP+ oxidoreductase | NADP + (R)-3-Hydroxyacyl-CoA <=> NADPH + H+ + 3-Oxoacyl-CoA | cytosol_0 | 1.1.1.330, 1.1.1.36 | kb|g.24952.CDS.3229 | -
Lauroyl-CoA:acetyl-CoA C-acyltransferase | Acetyl-CoA + Lauroyl-CoA <=> CoA + 3-Oxotetradecanoyl-CoA | cytosol_0 | 2.3.1.16 | kb|g.24952.CDS.3115 | -

Genes: kb|g.24952.CDS.3115, kb|g.24952.CDS.3229

Subsystem: Fatty acid elongation